Pathway: Inositol phosphate metabolism - Mesorhizobium sp. INR15
KEGG pathway meir00562
Organism: Mesorhizobium sp. INR15 (Prokaryotes > Bacteria > Alphaproteobacteria > Hyphomicrobiales)
The steps and any description are KEGG's general ones. This genome's genes are matched to them by orthology.
Only part of this genome's gene assignments is listed here.
Class: Metabolism > Carbohydrate metabolism

Reactions:
  myo-Inositol <=> 2,4,6/3,5-Pentahydroxycyclohexanone. myo-Inositol + NAD+ <=> 2,4,6/3,5-Pentahydroxycyclohexanone + NADH + H+ (R01183, EC 1.1.1.18). Catalysed by myo-inositol 2-dehydrogenase / D-chiro-inositol 1-dehydrogenase: iolG (GA829_02495).
  2-Deoxy-5-keto-D-gluconic acid => 2-Deoxy-5-keto-D-gluconic acid 6-phosphate. 2-Deoxy-5-keto-D-gluconic acid + ATP <=> 2-Deoxy-5-keto-D-gluconic acid 6-phosphate + ADP (R05661, EC 2.7.1.92). Catalysed by 5-dehydro-2-deoxygluconokinase: iolC (GA829_02540).
  3-Oxopropanoate => Acetyl-CoA. 3-Oxopropanoate + CoA + NAD+ <=> Acetyl-CoA + CO2 + NADH + H+ (R00705, EC 1.2.1.18, 1.2.1.27). Catalysed by malonate-semialdehyde dehydrogenase (acetylating) / methylmalonate-semialdehyde dehydrogenase: mmsA (GA829_06885).
  3-Oxopropanoate => Acetyl-CoA. 3-Oxopropanoate + CoA + NADP+ <=> Acetyl-CoA + CO2 + NADPH + H+ (R00706, EC 1.2.1.18). Catalysed by malonate-semialdehyde dehydrogenase (acetylating) / methylmalonate-semialdehyde dehydrogenase: mmsA.
  1D-chiro-Inositol <=> 1-Keto-D-chiro-inositol. 1D-chiro-Inositol + NAD+ <=> 1-Keto-D-chiro-inositol + NADH + H+ (R09951, EC 1.1.1.369). Catalysed by myo-inositol 2-dehydrogenase / D-chiro-inositol 1-dehydrogenase: iolG.
